Aromatic Compounds Degradation, B Ketoadipate pathway in an organism or community that the file does not name
Subsystem of SRR9275181.asm1 (Gibbons-Lab/2021_microbiome_course_data), a genome-scale metabolic model of an organism or community that the file does not name. It holds 5 reactions.
The model file names no subsystems; reactions are grouped by the subsystem or pathway that their identifiers have in BiGG, VMH, KEGG or MetaCyc, so a group may be only a fragment of its pathway.

1. Dehydroshikimate dehydratase, EC 4.2.1.118
   3-Dehydroshikimate → 3,4-Dihydroxybenzoate + H2O  (cytosol)

2. Protocatechuate 3 4 dioxygenase, EC 1.13.11.3
   3,4-Dihydroxybenzoate + O2 → Cis,cis-Butadiene-1,2,4-tricarboxylate + 2 H+  (cytosol)

3. 3 carboxy cis cis muconate cycloisomerase, EC 5.5.1.2
   Cis,cis-Butadiene-1,2,4-tricarboxylate + H+ → 4-Carboxymuconolactone  (cytosol)

4. 3-oxoadipate enol-lactone hydrolase, EC 3.1.1.24
   5-Oxo-4,5-dihydrofuran-2-acetate + H2O → 3-Oxoadipate + H+  (cytosol)

5. 3-oxoadipate CoA-transferase, EC 2.8.3.6
   3-Oxoadipate + Succinyl-CoA → 3-Oxoadipyl-CoA + Succinate  (cytosol)